Lu2021_Ylipolytica_MODEL2109130007 (rpazuki/Organisms-Of-Interest): Thiamine metabolism
Organism: an organism or community that the file does not name
10 reactions and 7 genes.

1. adenylate kinase (r_0148), EC 2.7.4.3
   AMP + ATP → 2 ADP  (cytoplasm)
   Genes: YDL166C or YDR226W

2. adenylate kinase (r_0149), EC 2.7.4.10
   AMP + ATP → 2 ADP  (mitochondrion)
   Genes: YER170W

3. adenylate kinase (GTP) (r_0150), EC 2.7.4.10
   AMP + GTP ⇌ ADP + GDP  (mitochondrion)
   Genes: YER170W

4. alkaline phosphatase (dihydroneopterin) (r_0188), EC 3.1.3.1, 3.1.3.54, 3.1.7.6
   7,8-dihydroneopterin 3'-triphosphate + 3 H2O → 7,8-dihydroneopterin + 2 H+ + 3 phosphate  (cytoplasm)
   Genes: YDR481C

5. hydroxyethylthiazole kinase (r_0556), EC 2.5.1.3, 2.7.1.50
   5-(2-hydroxyethyl)-4-methylthiazole + ATP → 4-methyl-5-(2-phosphonooxyethyl)thiazole + ADP + H+  (cytoplasm)
   Genes: YPL214C

6. thiamine-phosphate diphosphorylase (r_1036), EC 2.5.1.3, 2.7.1.50
   4-amino-2-methyl-5-diphosphomethylpyrimidine + 4-methyl-5-(2-phosphonooxyethyl)thiazole + H+ → diphosphate + TMP  (cytoplasm)
   Genes: YPL214C

7. hydroxymethylpyrimidine kinase (ATP) (r_0561), EC 2.7.1.49, 2.7.4.7
   4-amino-5-hydroxymethyl-2-methylpyrimidine + ATP → 4-amino-2-methyl-5-phosphomethylpyrimidine + ADP + H+  (cytoplasm)
   Genes: YPR121W

8. phosphomethylpyrimidine kinase (r_0903), EC 2.7.1.49, 2.7.4.7
   4-amino-2-methyl-5-phosphomethylpyrimidine + ATP → 4-amino-2-methyl-5-diphosphomethylpyrimidine + ADP  (cytoplasm)
   Genes: YPR121W
   Evidence: PMID 10383756

9. thiamine diphosphokinase (r_1034), EC 2.7.6.2
   ATP + thiamine → AMP + H+ + TDP  (cytoplasm)
   Genes: YOR143C

10. thiamine-diphosphate kinase (r_1035), EC 2.7.6.2
   ATP + TDP → ADP + thiamine(1+) triphosphate(4-)  (cytoplasm)
   Genes: YOR143C